Tryptophan metabolism in Shewanella baltica
Subsystem of Shewanella_baltica_S30_bc25_testmultiplegenomes (TheMEMOLab/SalmonMicrobialGenomeAtlas_SMGA), a genome-scale metabolic model of Shewanella baltica. It holds 10 reactions and 10 genes.

- 2 Acetyl-CoA ⇌ Acetoacetyl-CoA + Coenzyme A in the cytosol. Acetyl Coenzyme A C-Acetyltransferase (EC 2.3.1.9), encoded by (Shewanella_baltica_S30_bc25__testmultiplegenomes.RAST.CDS.1591 or Shewanella_baltica_S30_bc25__testmultiplegenomes.RAST.CDS.17) or Shewanella_baltica_S30_bc25__testmultiplegenomes.RAST.CDS.3023.
- chorismate + L-glutamine → anthranilate + L-glutamate + proton + Pyruvate in the cytosol. anthranilate synthase (EC 4.1.3.27), encoded by Shewanella_baltica_S30_bc25__testmultiplegenomes.RAST.CDS.1655 and Shewanella_baltica_S30_bc25__testmultiplegenomes.RAST.CDS.1654.
- anthranilate + 5-Phospho-alpha-D-ribose 1-diphosphate → Diphosphate + N-(5-Phospho-D-ribosyl)anthranilate in the cytosol. anthranilate phosphoribosyltransferase (EC 2.4.2.18), encoded by Shewanella_baltica_S30_bc25__testmultiplegenomes.RAST.CDS.1653.
- N-(5-Phospho-D-ribosyl)anthranilate ⇌ 1-(2-Carboxyphenylamino)-1-deoxy-D-ribulose 5-phosphate in the cytosol. phosphoribosylanthranilate isomerase (EC 5.3.1.24), encoded by Shewanella_baltica_S30_bc25__testmultiplegenomes.RAST.CDS.1652.
- 1-(2-Carboxyphenylamino)-1-deoxy-D-ribulose 5-phosphate + proton → C-(3-Indolyl)-glycerol 3-phosphate + Carbon dioxide + Water in the cytosol. indole-3-glycerol-phosphate synthase (EC 4.1.1.48), encoded by Shewanella_baltica_S30_bc25__testmultiplegenomes.RAST.CDS.1652 or Shewanella_baltica_S30_bc25__testmultiplegenomes.RAST.CDS.305.
- C-(3-Indolyl)-glycerol 3-phosphate + L-serine → Glyceraldehyde 3-phosphate + Water + L-tryptophan in the cytosol. tryptophan synthase (indoleglycerol phosphate) (EC 4.2.1.20), encoded by Shewanella_baltica_S30_bc25__testmultiplegenomes.RAST.CDS.1650 and Shewanella_baltica_S30_bc25__testmultiplegenomes.RAST.CDS.1651.
- C-(3-Indolyl)-glycerol 3-phosphate ⇌ Glyceraldehyde 3-phosphate + Indole in the cytosol. (1S,2R)-1-C-(indol-3-yl)glycerol 3-phosphate, encoded by Shewanella_baltica_S30_bc25__testmultiplegenomes.RAST.CDS.1651 and Shewanella_baltica_S30_bc25__testmultiplegenomes.RAST.CDS.1650.
- Indole + L-serine → Water + L-tryptophan in the cytosol. tryptophan synthase (indole) (EC 4.2.1.122, 4.2.1.20), encoded by Shewanella_baltica_S30_bc25__testmultiplegenomes.RAST.CDS.1650 and Shewanella_baltica_S30_bc25__testmultiplegenomes.RAST.CDS.1651.
- chorismate + Ammonium → anthranilate + Water + proton + Pyruvate in the cytosol. anthranilate synthase 2 (EC 4.1.3.27), encoded by Shewanella_baltica_S30_bc25__testmultiplegenomes.RAST.CDS.1655 and Shewanella_baltica_S30_bc25__testmultiplegenomes.RAST.CDS.1654.
- cis,cis-2-amino-3-(3-oxoprop-1-enyl)but-2-enedioate → Water + proton + quinolinate(2-) in the cytosol. Quinolinate Synthase (Eukaryotic), no gene assigned.